GFM_MEintmetabat3864_SEED_model (celawson87/reverseEcology): Pyrimidine metabolism
Organism: an organism or community that the file does not name
23 reactions and 17 genes.
The model file names no subsystems; reactions are grouped by the subsystem or pathway that their identifiers have in BiGG, VMH, KEGG or MetaCyc, so a group may be only a fragment of its pathway.

reaction | equation | compartment | EC | gene rule | PMID
rxn01678_c0: ATP:nucleoside-diphosphate phosphatransferase | ATP + dUDP ⇌ dUTP + ADP | cytosol_0 | 2.7.4.6 | kb|g.236119.CDS.541 | -
rxn01519_c0: dUTP nucleotidohydrolase | dUTP + H2O → PPi + dUMP | cytosol_0 | 3.6.1.23 | kb|g.236119.CDS.205 | -
rxn01518_c0: ATP:deoxyuridine 5'-phosphotransferase | Deoxyuridine + ATP ⇌ dUMP + ADP | cytosol_0 | 2.7.1.21 | kb|g.236119.CDS.657 | -
rxn01521_c0: 5'-nucleotidase (dUMP) | H2O + dUMP → Deoxyuridine + H+ + Phosphate | cytosol_0 | 3.1.3.5 | kb|g.236119.CDS.697 | -
rxn01799_c0: deoxyuridine:orthophosphate 2-deoxy-D-ribosyltransferase | Deoxyuridine + H+ + Phosphate ⇌ Uracil + deoxyribose-1-phosphate | cytosol_0 | 2.4.2.4 | kb|g.236119.CDS.605 | -
rxn00711_c0: UMP:pyrophosphate phosphoribosyltransferase | Uracil + PRPP → UMP + PPi | cytosol_0 | 2.4.2.9 | kb|g.236119.CDS.331 and kb|g.236119.CDS.331 | -
rxn00708_c0: Uridine 5'-monophosphate phosphohydrolase | UMP + H2O → Uridine + H+ + Phosphate | cytosol_0 | 3.1.3.5 | kb|g.236119.CDS.697 | -
rxn00776_c0: Uracil hydro-lyase (adding D-ribose 5-phosphate) | Uracil + ribose-5-phosphate → H2O + Pseudouridine 5'-phosphate | cytosol_0 | 4.2.1.70 | unknown genes and kb|g.236119.CDS.574 and unknown genes | -
rxn00710_c0: Orotidine-5'-phosphate carboxy-lyase | H+ + Orotidylic acid → UMP + CO2 | cytosol_0 | 4.1.1.23 | kb|g.236119.CDS.638 | -
rxn00117_c0: ATP:nucleoside-diphosphate phosphatransferase | ATP + UDP ⇌ UTP + ADP | cytosol_0 | 2.7.4.6 | kb|g.236119.CDS.541 | -
rxn00410_c0: UTP:ammonia ligase(ADP-forming) | ATP + NH3 + UTP ⇌ 2 H+ + Phosphate + ADP + CTP | cytosol_0 | 6.3.4.2 | kb|g.236119.CDS.20 | -
rxn00409_c0: ATP:nucleoside-diphosphate phosphatransferase | ATP + CDP ⇌ ADP + CTP | cytosol_0 | 2.7.4.6 | kb|g.236119.CDS.541 | -
rxn00412_c0: UTP:ammonia ligase(ADP-forming) | ATP + H2O + UTP + L-Glutamine → 2 H+ + Phosphate + L-Glutamate + ADP + CTP | cytosol_0 | 6.3.4.2 | kb|g.236119.CDS.20 | -
rxn01673_c0: ATP:nucleoside-diphosphate phosphatransferase | ATP + dCDP ⇌ dCTP + ADP | cytosol_0 | 2.7.4.6 | kb|g.236119.CDS.541 | -
rxn01360_c0: (S)-Dihydroorotate:oxygen oxidoreductase | S-Dihydroorotate + O2 → Orotate + H2O2 | cytosol_0 | 1.3.99.11 | (kb|g.236119.CDS.326 or kb|g.236119.CDS.636) and kb|g.236119.CDS.637 | -
rxn00363_c0: Cytidine-5'-monophosphate phosphohydrolase | H2O + CMP → Cytidine + H+ + Phosphate | cytosol_0 | 3.1.3.5 | kb|g.236119.CDS.697 | -
rxn01218_c0: 2'-Deoxycytidine 5'-monophosphate phosphohydrolase | dCMP + H2O → H+ + Phosphate + Deoxycytidine | cytosol_0 | 3.1.3.5 | kb|g.236119.CDS.697 | -
rxn01465_c0: (S)-Dihydroorotate amidohydrolase | H2O + S-Dihydroorotate ⇌ H+ + N-Carbamoyl-L-aspartate | cytosol_0 | 3.5.2.3 | kb|g.236119.CDS.329 | -
rxn00414_c0: Carbon-dioxide:L-glutamine amido-ligase (ADP-forming, | 2 ATP + H2O + L-Glutamine + H2CO3 → H+ + Phosphate + Carbamoylphosphate + L-Glutamate + 2 ADP | cytosol_0 | 6.3.5.5 | kb|g.236119.CDS.328 and (kb|g.236119.CDS.327 or kb|g.236119.CDS.635) | -
rxn01018_c0: Carbamoyl-phosphate:L-aspartate carbamoyltransferase | L-Aspartate + Carbamoylphosphate → 2 H+ + Phosphate + N-Carbamoyl-L-aspartate | cytosol_0 | 2.1.3.2 | kb|g.236119.CDS.330 | -
rxn01512_c0: ATP:nucleoside-diphosphate phosphatransferase | ATP + dTDP ⇌ TTP + ADP | cytosol_0 | 2.7.4.6 | kb|g.236119.CDS.541 | -
rxn01143_c0: ATP:thymidine 5'-phosphotransferase | ATP + Thymidine ⇌ dTMP + ADP | cytosol_0 | 2.7.1.21 | kb|g.236119.CDS.657 | -
rxn01145_c0: Thymidylate 5'-phosphohydrolase | H2O + dTMP → H+ + Thymidine + Phosphate | cytosol_0 | 3.1.3.5 | kb|g.236119.CDS.697 | -

Genes: kb|g.236119.CDS.541, kb|g.236119.CDS.330, kb|g.236119.CDS.657, kb|g.236119.CDS.638, kb|g.236119.CDS.205, kb|g.236119.CDS.20, kb|g.236119.CDS.331, kb|g.236119.CDS.574, kb|g.236119.CDS.326, kb|g.236119.CDS.636, kb|g.236119.CDS.637, kb|g.236119.CDS.697, kb|g.236119.CDS.329, kb|g.236119.CDS.328, kb|g.236119.CDS.327, kb|g.236119.CDS.635, kb|g.236119.CDS.605